One subsystem of Path2Models BMID000000142815, a genome-scale metabolic model of Helicobacter pylori Rif1: 16 reactions and 11 genes.
The model assigns no subsystems; reactions are grouped by the KEGG pathway of their KEGG reaction, so a group may be only a fragment of its pathway. Arrows are two-way because the pipeline did not curate directions.

1. Acetyl-CoA:acetyl-CoA C-acetyltransferase, EC 2.3.1.16, 2.3.1.9
   CoA + acetoacetyl-CoA(4-) ⇌ 2 acetyl-CoA(4-)  (intracellular)
   Genes: C695_03555

2. 1-Deoxy-D-xylulose-5-phosphate pyruvate-lyase (carboxylating), EC 2.2.1.7
   H(+) + pyruvate + D-glyceraldehyde 3-phosphate ⇌ CO(2) + 1-deoxy-D-xylulose 5-phosphate(2-)  (intracellular)
   Genes: C695_01795

3. 1-Deoxy-D-xylulose-5-phosphate isomeroreductase, EC 1.1.1.267
   H(+) + NADPH + 1-deoxy-D-xylulose 5-phosphate(2-) ⇌ 2-C-methyl-D-erythritol 4-phosphate(2-) + NADP(+)  (intracellular)
   Genes: C695_01090

4. CTP: 2-C-Methyl-D-erythritol 4-phosphate cytidylyltransferase, EC 2.7.7.60
   H(+) + diphosphate(3-) + 4-CDP-2-C-methyl-D-erythritol(2-) ⇌ H(+) + 2-C-methyl-D-erythritol 4-phosphate(2-) + CTP(3-)  (intracellular)
   Genes: C695_05280

5. dimethyallyl diphosphate:NADP+ oxidoreductase, EC 1.17.1.2
   Dimethylallyl diphosphate + H2O + NADP(+) ⇌ H(+) + NADPH + 1-hydroxy-2-methyl-2-(E)-butenyl 4-diphosphate  (intracellular)
   Genes: C695_02030

6. (E)-4-hydroxy-3-methylbut-2-en-1-yl-diphosphate:oxidized ferredoxin oxidoreductase (hydrating), EC 1.17.7.1
   H(+) + 2-C-methyl-D-erythritol 2,4-cyclic diphosphate(2-) + 2 reduced ferredoxin ⇌ 2 oxidized ferredoxin + H2O + 1-hydroxy-2-methyl-2-(E)-butenyl 4-diphosphate  (intracellular)
   Genes: C695_03240

7. R08210, EC 1.17.1.2
   Dimethylallyl diphosphate + H2O + NAD(+) ⇌ H(+) + NADH(2-) + 1-hydroxy-2-methyl-2-(E)-butenyl 4-diphosphate  (intracellular)
   Genes: C695_02030

8. isopentenyl-diphosphate:NAD(P)+ oxidoreductase, EC 1.17.1.2
   H2O + NADP(+) + Isopentenyl diphosphate ⇌ H(+) + NADPH + 1-hydroxy-2-methyl-2-(E)-butenyl 4-diphosphate  (intracellular)
   Genes: C695_02030

9. isopentenyl-diphosphate:NAD+ oxidoreductase, EC 1.17.1.2
   H2O + NAD(+) + Isopentenyl diphosphate ⇌ H(+) + NADH(2-) + 1-hydroxy-2-methyl-2-(E)-butenyl 4-diphosphate  (intracellular)
   Genes: C695_02030

10. ATP:4-(Cytidine 5'-diphospho)-2-C-methyl-D-erythritol 2-phosphotransferase, EC 2.7.1.148
   H(+) + 4-CDP-2-C-methyl-D-erythritol 2-phosphate + ADP ⇌ 4-CDP-2-C-methyl-D-erythritol(2-) + ATP  (intracellular)
   Genes: C695_07485

11. 2-Phospho-4-(cytidine 5'-diphospho)-2-C-methyl-D-erythritol CMP-lyase (cyclizing), EC 4.6.1.12
   4-CDP-2-C-methyl-D-erythritol 2-phosphate ⇌ 2-C-methyl-D-erythritol 2,4-cyclic diphosphate(2-) + CMP  (intracellular)
   Genes: C695_05280

12. GPPSYN-RXN, EC 2.5.1.1, 2.5.1.10, 2.5.1.29
   Dimethylallyl diphosphate + Isopentenyl diphosphate ⇌ Geranyl diphosphate + diphosphate(3-)  (intracellular)
   Genes: C695_04785

13. Geranyl-diphosphate:isopentenyl-diphosphate geranyltrans-transferase, EC 2.5.1.1, 2.5.1.10, 2.5.1.29
   Geranyl diphosphate + Isopentenyl diphosphate ⇌ diphosphate(3-) + Farnesyl diphosphate  (intracellular)
   Genes: C695_04785

14. (2E,6E)-farnesyl-diphosphate:isopentenyl-diphosphate cistransferase (adding 8 isopentenyl units), EC 2.5.1.31
   Farnesyl diphosphate + 8 Isopentenyl diphosphate ⇌ 8 diphosphate(3-) + Undecaprenyl diphosphate  (intracellular)
   Genes: C695_06315

15. (2E,6E)-farnesyl-diphosphate:isopentenyl-diphosphate farnesyltranstransferase (adding 5 isopentenyl units), EC 2.5.1.90
   Farnesyl diphosphate + 5 Isopentenyl diphosphate ⇌ 5 diphosphate(3-) + all-trans-Octaprenyl diphosphate  (intracellular)
   Genes: C695_01210

16. CAAX protease, EC 3.4.22.-, 3.4.24.84
   H2O + S-Farnesyl protein ⇌ a peptide + Protein C-terminal S-farnesyl-L-cysteine  (intracellular)
   Genes: C695_01940

Subsystem: Terpenoid backbone biosynthesis